# Carotenoid biosynthesis - Actinoplanes sp. OR16
KEGG pathway acte00906
Organism: Actinoplanes sp. OR16 (Prokaryotes > Bacteria > Actinomycetota > Actinoplanes)
Derived from the reference map by orthology, which does not show that the pathway is active here.
Only part of this genome's gene assignments is listed here.
Class: Metabolism > Metabolism of terpenoids and polyketides

Lycopene biosynthesis, geranylgeranyl-PP => lycopene (module M00097, complete in this genome)
1) Geranylgeranyl diphosphate => Prephytoene diphosphate. 2 Geranylgeranyl diphosphate <=> Diphosphate + Prephytoene diphosphate (R02065, EC 2.5.1.32). Catalysed by 15-cis-phytoene synthase: crtB (ACTI_22870).
2) Prephytoene diphosphate => 15-cis-Phytoene. Prephytoene diphosphate <=> Diphosphate + 15-cis-Phytoene (R04218, EC 2.5.1.32). Catalysed by 15-cis-phytoene synthase: crtB.
3) 15-cis-Phytoene => 15,9'-dicis-Phytofluene. Reaction R09653.
4) 15,9'-dicis-Phytofluene => 9,15,9'-tricis-zeta-Carotene. Reaction R09654.
5) 9,15,9'-tricis-zeta-Carotene => 9,9'-dicis-zeta-Carotene. Reaction R09655.
6) 9,9'-dicis-zeta-Carotene => 7,9,9'-tricis-Neurosporene. Reaction R09656.
7) 7,9,9'-tricis-Neurosporene => 7,9,7',9'-tetracis-Lycopene. Reaction R09658.
8) 7,9,7',9'-tetracis-Lycopene => Lycopene. Reaction R07512.
9) From the product of step 2: 15-cis-Phytoene => all-trans-Phytofluene. 15-cis-Phytoene + Acceptor <=> all-trans-Phytofluene + Reduced acceptor (R09692, EC 1.3.99.28, 1.3.99.29, 1.3.99.31). Catalysed by phytoene desaturase: ACTI_22850.
10) all-trans-Phytofluene => all-trans-zeta-Carotene. all-trans-Phytofluene + Acceptor <=> all-trans-zeta-Carotene + Reduced acceptor (R04787, EC 1.3.99.28, 1.3.99.29, 1.3.99.31). Catalysed by phytoene desaturase: ACTI_22850.
11) all-trans-zeta-Carotene => all-trans-Neurosporene. all-trans-zeta-Carotene + Reduced acceptor + Oxygen <=> all-trans-Neurosporene + 2 H2O + Acceptor (R04798, EC 1.3.99.26, 1.3.99.28, 1.3.99.31). Catalysed by phytoene desaturase: ACTI_22850.
12) all-trans-Neurosporene => Lycopene. all-trans-Neurosporene + Reduced acceptor + Oxygen <=> Lycopene + Acceptor + 2 H2O (R04800, EC 1.3.99.26, 1.3.99.31). Catalysed by phytoene desaturase: ACTI_22850.

Zeaxanthin biosynthesis, lycopene => beta-carotene => zeaxanthin (module M01045, partly present)
1) Lycopene <=> gamma-Carotene (R05341, EC 5.5.1.19). Catalysed by lycopene beta-cyclase: ACTI_83600.
2) gamma-Carotene <=> beta-Carotene (R03824, EC 5.5.1.19). Catalysed by lycopene beta-cyclase: ACTI_83600.
3) beta-Carotene => beta-Cryptoxanthin. Reaction R07558.
4) beta-Cryptoxanthin => Zeaxanthin. Reaction R07559.

Further reactions
* delta-Carotene <=> alpha-Carotene (R06962, EC 5.5.1.19). Catalysed by lycopene beta-cyclase: ACTI_83600.
* Prephytoene diphosphate => 15-cis-Phytoene. Prephytoene diphosphate <=> all-trans-Phytoene + Diphosphate (R07270, EC 2.5.1.32). Catalysed by 15-cis-phytoene synthase: crtB.
* all-trans-Neurosporene <=> beta-Zeacarotene (R04801, EC 5.5.1.19). Catalysed by lycopene beta-cyclase: ACTI_83600.
* beta-Zeacarotene <=> 7,8-Dihydro-beta-carotene (R07856, EC 5.5.1.19). Catalysed by lycopene beta-cyclase: ACTI_83600.
* gamma-Carotene => Chlorobactene. gamma-Carotene + 2 Acceptor <=> Chlorobactene + 2 Reduced acceptor (R07541, EC 1.3.99.39). Catalysed by carotenoid phi-ring synthase / carotenoid chi-ring synthase: ACTI_45090.
* beta-Carotene => beta-Isorenieratene. beta-Carotene + 2 Acceptor <=> beta-Isorenieratene + 2 Reduced acceptor (R07857, EC 1.3.99.39). Catalysed by carotenoid phi-ring synthase / carotenoid chi-ring synthase: ACTI_45090.
* beta-Isorenieratene => Isorenieratene. beta-Isorenieratene + 2 Acceptor <=> Isorenieratene + 2 Reduced acceptor (R07858, EC 1.3.99.39). Catalysed by carotenoid phi-ring synthase / carotenoid chi-ring synthase: ACTI_45090.

Modules complete in this genome
* Lycopene biosynthesis, geranylgeranyl-PP => lycopene (M00097)
